SRR9220554.asm1 (Gibbons-Lab/2021_microbiome_course_data): Methylglyoxal Metabolism
Organism: an organism or community that the file does not name
4 reactions and 6 genes.
The model file names no subsystems; reactions are grouped by the subsystem or pathway that their identifiers have in BiGG, VMH, KEGG or MetaCyc, so a group may be only a fragment of its pathway.

1. Methylglyoxal synthase (MGSA), EC 4.2.3.3
   Dihydroxyacetone phosphate → Methylglyoxal + Phosphate  (cytosol)
   Genes: k141_23_290 (can also be spontaneous)

2. Aldose reductase (methylglyoxal) (ALR2), EC 1.1.1.-
   H+ + Methylglyoxal + NADPH → Acetol cytosol + NADP+  (cytosol)
   Genes: k141_11_84 or k141_14_198 or k141_22_154 or k141_23_438

3. D-Lactaldehyde:NAD+ 1-oxidoreductase (LALDO2x), EC 1.1.1.78, 1.1.1.79
   H+ + Methylglyoxal + NADH → D-Lactaldehyde + NAD+  (cytosol)
   Genes: k141_11_84

4. Lacaldehyde reductase (R-propane-1,2-diol forming) (LCARR), EC 1.1.1.77
   H+ + D-Lactaldehyde + NADH ⇌ (R)-Propane-1,2-diol + NAD+  (cytosol)
   Genes: k141_11_84 or k141_23_238